SRR9274835.asm1 (Gibbons-Lab/2021_microbiome_course_data): Phosphate and sulfur
Organism: an organism or community that the file does not name
3 reactions.
The model file names no subsystems; reactions are grouped by the subsystem or pathway that their identifiers have in BiGG, VMH, KEGG or MetaCyc, so a group may be only a fragment of its pathway.

1. FMN dependent monooxygenase  hexanesulfonate (FDMO3_1)
   Flavin mononucleotide reduced C17H21N4O9P + Hexanesulfonate + O2 → FMN C17H19N4O9P + H2O + H+ + Hexanal + Sulfite  (cytosol)

2. Sulfite reductase  NADPH2 (SULR_1), EC 1.8.1.2
   3 H2O + Hydrogen sulfide + 3 NADP+ ⇌ 5 H+ + 3 NADPH + Sulfite  (cytosol)

3. FMN dependent monooxygenase  taurine (FDMO4_1)
   Flavin mononucleotide reduced C17H21N4O9P + O2 + Taurine → Aminoacetaldehyde C2H5NO + FMN C17H19N4O9P + H2O + H+ + Sulfite  (cytosol)